EMBL GEMs Mycobacterium smegmatis str MC2 155: Glycine and Serine Metabolism
Organism: Mycobacterium smegmatis str MC2 155
10 reactions and 14 genes.
The model file names no subsystems; reactions are grouped by the subsystem or pathway that their identifiers have in BiGG, VMH, KEGG or MetaCyc, so a group may be only a fragment of its pathway.

- NADP+ + D-Serine ⇌ 2-Aminomalonate semialdehyde + H+ + NADPH in the cytosol. D-serine dehydrogenase, encoded by YP_885333.1.
- NADP+ + L-Serine ⇌ 2-Aminomalonate semialdehyde + H+ + NADPH in the cytosol. L-serine dehydrogenase (EC 1.1.1.276), encoded by YP_885333.1.
- ATP + (R)-Glycerate → D-Glycerate 2-phosphate + ADP + H+ in the cytosol. Glycerate kinase (EC 2.7.1.31), encoded by YP_886865.1.
- 3-Phospho-D-glycerate + NAD+ → 3-Phosphohydroxypyruvate + H+ + NADH in the cytosol. Phosphoglycerate dehydrogenase (EC 1.1.1.95), encoded by YP_885015.1 or YP_886720.1 or YP_886866.1 or YP_886887.1.
- 3-Phosphohydroxypyruvate + L-Glutamate → 2-Oxoglutarate + O-Phospho-L-serine in the cytosol. Phosphoserine transaminase (EC 2.6.1.52), encoded by YP_889917.1.
- H2O + O-Phospho-L-serine → Phosphate + L-Serine in the cytosol. Phosphoserine phosphatase (L-serine) (EC 3.1.3.3), encoded by YP_885352.1 or YP_886667.1.
- L-Serine + 5,6,7,8-Tetrahydrofolate ⇌ Glycine + H2O + 5,10-Methylenetetrahydrofolate in the cytosol. Glycine hydroxymethyltransferase, reversible (EC 2.1.2.1), encoded by YP_889495.1.
- L-Serine → Ammonium + Pyruvate in the cytosol. L-serine deaminase (EC 4.3.1.19), encoded by YP_887744.1 or YP_887836.1.
- D-Serine → Ammonium + Pyruvate in the cytosol. D-serine deaminase (EC 4.3.1.18), encoded by YP_887744.1.
- NAD+ + L-Threonine → L-2-Amino-3-oxobutanoate + H+ + NADH in the cytosol. L-threonine dehydrogenase (EC 1.1.1.103), encoded by YP_885756.1 or YP_887576.1.